A KEGG organism pathway
Organism: Aeromonas sanarellii (Prokaryotes > Bacteria > other Gammaproteobacteria > Aeromonas) (part 4 of 8)
Genes are placed on KEGG's reference pathway by orthology. The organism may not use every step.

Reaction sequence 57 (genes listed for only part of it)
2) L-Glutamyl-tRNA(Glu) <=> (S)-4-Amino-5-oxopentanoate. L-Glutamyl-tRNA(Glu) + NADPH + H+ <=> (S)-4-Amino-5-oxopentanoate + tRNA(Glu) + NADP+ (R04109, EC 1.2.1.70). Catalysed by glutamyl-tRNA reductase: hemA (KXJ75_06465).
3) (S)-4-Amino-5-oxopentanoate <=> 5-Aminolevulinate. 5-Aminolevulinate <=> (S)-4-Amino-5-oxopentanoate (R02272, EC 5.4.3.8). Catalysed by glutamate-1-semialdehyde 2,1-aminomutase: hemL (KXJ75_04060).
4) 5-Aminolevulinate <=> Porphobilinogen. 2 5-Aminolevulinate <=> Porphobilinogen + 2 H2O (R00036, EC 4.2.1.24). Catalysed by porphobilinogen synthase: hemB (KXJ75_24190).
5) Porphobilinogen <=> Hydroxymethylbilane. Reaction R00084. No gene is listed for this step.
6) Hydroxymethylbilane <=> Uroporphyrinogen III. Hydroxymethylbilane <=> Uroporphyrinogen III + H2O (R03165, EC 4.2.1.75). Catalysed by uroporphyrinogen-III synthase: KXJ75_02095.
7) Uroporphyrinogen III <=> Coproporphyrinogen III. Uroporphyrinogen III <=> Coproporphyrinogen III + 4 CO2 (R03197, EC 4.1.1.37). Catalysed by uroporphyrinogen decarboxylase: hemE (KXJ75_03460).
8) Coproporphyrinogen III <=> Protoporphyrinogen IX. Coproporphyrinogen III + Oxygen <=> Protoporphyrinogen IX + 2 CO2 + 2 H2O (R03220, EC 1.3.3.3). Catalysed by coproporphyrinogen III oxidase: hemF (KXJ75_01095). Alternatively: Coproporphyrinogen III + 2 S-Adenosyl-L-methionine <=> Protoporphyrinogen IX + 2 CO2 + 2 L-Methionine + 2 5'-Deoxyadenosine (R06895, EC 1.3.98.3). Catalysed by oxygen-independent coproporphyrinogen III oxidase: hemN (KXJ75_01135).
9) Protoporphyrinogen IX <=> Protoporphyrin. Protoporphyrinogen IX + 3 Quinone <=> Protoporphyrin + 3 Hydroquinone (R09489, EC 1.3.5.3). Catalysed by menaquinone-dependent protoporphyrinogen oxidase: hemG (KXJ75_23890).
10) Protoporphyrin <=> Heme. Protoporphyrin + Fe2+ <=> Heme + 2 H+ (R00310, EC 4.98.1.1). Catalysed by protoporphyrin/coproporphyrin ferrochelatase: hemH (KXJ75_09715).

Reaction sequence 58 (genes listed for only part of it)
1) UDP-N-acetyl-alpha-D-glucosamine <=> UDP-3-O-(3-hydroxytetradecanoyl)-N-acetylglucosamine. (3R)-3-Hydroxytetradecanoyl-[acyl-carrier protein] + UDP-N-acetyl-alpha-D-glucosamine <=> Acyl-carrier protein + UDP-3-O-(3-hydroxytetradecanoyl)-N-acetylglucosamine (R04567, EC 2.3.1.129). Catalysed by UDP-N-acetylglucosamine acyltransferase: lpxA (KXJ75_17730).
2) UDP-3-O-(3-hydroxytetradecanoyl)-N-acetylglucosamine <=> UDP-3-O-(3-hydroxytetradecanoyl)-D-glucosamine. UDP-3-O-(3-hydroxytetradecanoyl)-N-acetylglucosamine + H2O <=> UDP-3-O-(3-hydroxytetradecanoyl)-D-glucosamine + Acetate (R04587, EC 3.5.1.108). Catalysed by UDP-3-O-[3-hydroxymyristoyl] N-acetylglucosamine deacetylase: lpxC (KXJ75_02555).
3) UDP-3-O-(3-hydroxytetradecanoyl)-D-glucosamine <=> UDP-2,3-bis(3-hydroxytetradecanoyl)glucosamine. UDP-3-O-(3-hydroxytetradecanoyl)-D-glucosamine + (3R)-3-Hydroxytetradecanoyl-[acyl-carrier protein] <=> UDP-2,3-bis(3-hydroxytetradecanoyl)glucosamine + Acyl-carrier protein (R04550, EC 2.3.1.191). Catalysed by UDP-3-O-[3-hydroxymyristoyl] glucosamine N-acyltransferase: lpxD (KXJ75_17740).
4) UDP-2,3-bis(3-hydroxytetradecanoyl)glucosamine <=> Lipid X. UDP-2,3-bis(3-hydroxytetradecanoyl)glucosamine + H2O <=> UMP + Lipid X (R04549, EC 3.6.1.54). Catalysed by UDP-2,3-diacylglucosamine hydrolase: lpxH (KXJ75_15050).
5) UDP-2,3-bis(3-hydroxytetradecanoyl)glucosamine + Lipid X <=> Lipid A disaccharide. UDP-2,3-bis(3-hydroxytetradecanoyl)glucosamine + Lipid X <=> UDP + Lipid A disaccharide (R04606, EC 2.4.1.182). Catalysed by lipid-A-disaccharide synthase: lpxB (KXJ75_17725).
6) Lipid A disaccharide <=> 2,3,2'3'-Tetrakis(3-hydroxytetradecanoyl)-D-glucosaminyl-1,6-beta-D-glucosamine 1,4'-bisphosphate. Reaction R04657. No gene is listed for this step.
7) 2,3,2'3'-Tetrakis(3-hydroxytetradecanoyl)-D-glucosaminyl-1,6-beta-D-glucosamine 1,4'-bisphosphate <=> 3-Deoxy-D-manno-octulosonyl-lipid IV(A). 2,3,2'3'-Tetrakis(3-hydroxytetradecanoyl)-D-glucosaminyl-1,6-beta-D-glucosamine 1,4'-bisphosphate + CMP-3-deoxy-D-manno-octulosonate <=> 3-Deoxy-D-manno-octulosonyl-lipid IV(A) + CMP (R04658, EC 2.4.99.12). Catalysed by 3-deoxy-D-manno-octulosonic-acid transferase: waaA (KXJ75_23760).
8) 3-Deoxy-D-manno-octulosonyl-lipid IV(A) <=> KDO2-lipid IVA. 3-Deoxy-D-manno-octulosonyl-lipid IV(A) + CMP-3-deoxy-D-manno-octulosonate <=> KDO2-lipid IVA + CMP (R05074, EC 2.4.99.13). Catalysed by 3-deoxy-D-manno-octulosonic-acid transferase: waaA.
9) KDO2-lipid IVA <=> Lauroyl-KDO2-lipid IV(A). Dodecanoyl-[acyl-carrier protein] + KDO2-lipid IVA <=> Lauroyl-KDO2-lipid IV(A) + Acyl-carrier protein (R05146, EC 2.3.1.241). Catalysed by Kdo2-lipid IVA lauroyltransferase/acyltransferase: lpxL (KXJ75_21815).
10) Lauroyl-KDO2-lipid IV(A) <=> KDO2-lipid A. Tetradecanoyl-[acp] + Lauroyl-KDO2-lipid IV(A) <=> KDO2-lipid A + Acyl-carrier protein (R05075, EC 2.3.1.243). Catalysed by lauroyl-Kdo2-lipid IVA myristoyltransferase: KXJ75_11255, KXJ75_11260.

Reaction sequence 59 (genes listed for only part of it)
1) L-Aspartate <=> 4-Phospho-L-aspartate. Reaction R00480 (lysC, KXJ75_21420, thrA), as in step 1 of reaction sequence 8.
2) 4-Phospho-L-aspartate <=> L-Aspartate 4-semialdehyde. Reaction R02291 (asd, KXJ75_14650), as in step 2 of reaction sequence 8.
3) L-Aspartate 4-semialdehyde <=> L-Homoserine. Reaction R01773 (thrA), as in step 3 of reaction sequence 18. Alternatively: Reaction R01775 (thrA), as in step 3 of reaction sequence 18.
4) L-Homoserine <=> O-Succinyl-L-homoserine. Succinyl-CoA + L-Homoserine <=> CoA + O-Succinyl-L-homoserine (R01777, EC 2.3.1.46). Catalysed by homoserine O-succinyltransferase/O-acetyltransferase: metA (KXJ75_02185).
5) O-Succinyl-L-homoserine <=> L-Cystathionine. O-Succinyl-L-homoserine + L-Cysteine <=> L-Cystathionine + Succinate (R03260, EC 2.5.1.48). Catalysed by cystathionine gamma-synthase: metB (KXJ75_03235).
6) From the product of step 3: L-Homoserine <=> O-Phospho-L-homoserine. Reaction R01771 (thrB), as in step 4 of reaction sequence 18.
7) O-Phospho-L-homoserine <=> L-Cystathionine. Reaction R13363. No gene is listed for this step.
8) L-Cystathionine <=> L-Homocysteine. Reaction R01286. No gene is listed for this step.
9) L-Homocysteine <=> L-Methionine. 5-Methyltetrahydrofolate + L-Homocysteine <=> Tetrahydrofolate + L-Methionine (R00946, EC 2.1.1.13). Catalysed by 5-methyltetrahydrofolate--homocysteine methyltransferase: metH (KXJ75_01925). Alternatively: 5-Methyltetrahydropteroyltri-L-glutamate + L-Homocysteine <=> Tetrahydropteroyltri-L-glutamate + L-Methionine (R04405, EC 2.1.1.14). Catalysed by 5-methyltetrahydropteroyltriglutamate--homocysteine methyltransferase: metE (KXJ75_13225), KXJ75_16050.

Reaction sequence 60 (genes listed for only part of it)
1) Chorismate <=> Isochorismate (R01717, EC 5.4.4.2). Catalysed by isochorismate synthase: KXJ75_09770; menaquinone-specific isochorismate synthase: KXJ75_02335.
2) Isochorismate <=> 2-Succinyl-5-enolpyruvyl-6-hydroxy-3-cyclohexene-1-carboxylate. Isochorismate + 2-Oxoglutarate <=> 2-Succinyl-5-enolpyruvyl-6-hydroxy-3-cyclohexene-1-carboxylate + CO2 (R08165, EC 2.2.1.9). Catalysed by 2-succinyl-5-enolpyruvyl-6-hydroxy-3-cyclohexene-1-carboxylate synthase: menD (KXJ75_02330).
3) 2-Succinyl-5-enolpyruvyl-6-hydroxy-3-cyclohexene-1-carboxylate <=> (1R,6R)-6-Hydroxy-2-succinylcyclohexa-2,4-diene-1-carboxylate. 2-Succinyl-5-enolpyruvyl-6-hydroxy-3-cyclohexene-1-carboxylate <=> (1R,6R)-6-Hydroxy-2-succinylcyclohexa-2,4-diene-1-carboxylate + Pyruvate (R08166, EC 4.2.99.20). Catalysed by 2-succinyl-6-hydroxy-2,4-cyclohexadiene-1-carboxylate synthase: menH (KXJ75_02325).
4) (1R,6R)-6-Hydroxy-2-succinylcyclohexa-2,4-diene-1-carboxylate <=> 2-Succinylbenzoate. 2-Succinylbenzoate + H2O <=> (1R,6R)-6-Hydroxy-2-succinylcyclohexa-2,4-diene-1-carboxylate (R04031, EC 4.2.1.113). Catalysed by o-succinylbenzoate synthase: menC (KXJ75_02315).
5) 2-Succinylbenzoate <=> 2-Succinylbenzoyl-CoA. Reaction R04030. No gene is listed for this step.
6) 2-Succinylbenzoyl-CoA <=> 1,4-Dihydroxy-2-naphthoyl-CoA. 2-Succinylbenzoyl-CoA <=> 1,4-Dihydroxy-2-naphthoyl-CoA + H2O (R07263, EC 4.1.3.36). Catalysed by naphthoate synthase: menB (KXJ75_02320).
7) 1,4-Dihydroxy-2-naphthoyl-CoA <=> 1,4-Dihydroxy-2-naphthoate. 1,4-Dihydroxy-2-naphthoyl-CoA + H2O <=> 1,4-Dihydroxy-2-naphthoate + CoA (R07262, EC 3.1.2.28). Catalysed by 1,4-dihydroxy-2-naphthoyl-CoA hydrolase: KXJ75_14375.
8) 1,4-Dihydroxy-2-naphthoate + all-trans-Polyprenyl diphosphate <=> Demethylmenaquinol. all-trans-Polyprenyl diphosphate + 1,4-Dihydroxy-2-naphthoate <=> Demethylmenaquinol + Diphosphate + CO2 (R10757, EC 2.5.1.74). Catalysed by 1,4-dihydroxy-2-naphthoate polyprenyltransferase: KXJ75_02340.
9) Demethylmenaquinol <=> Menaquinol. Demethylmenaquinol + S-Adenosyl-L-methionine <=> Menaquinol + S-Adenosyl-L-homocysteine (R09736, EC 2.1.1.163). Catalysed by demethylmenaquinone methyltransferase / 2-methoxy-6-polyprenyl-1,4-benzoquinol methylase: ubiE.

Reaction sequence 61 (genes listed for only part of it)
1) Chorismate <=> 4-Hydroxybenzoate. Reaction R01302 (KXJ75_00580), as in step 1 of reaction sequence 12.
2) 4-Hydroxybenzoate + all-trans-Polyprenyl diphosphate <=> 4-Hydroxy-3-polyprenylbenzoate. Reaction R05000 (ubiA), as in step 2 of reaction sequence 12.
3) 4-Hydroxy-3-polyprenylbenzoate <=> 2-Polyprenylphenol. Reaction R04985 (ubiD, KXJ75_03930), as in step 3 of reaction sequence 12.
4) 2-Polyprenylphenol <=> 2-Polyprenyl-6-hydroxyphenol. 2-Polyprenylphenol + NADPH + H+ + Oxygen <=> 2-Polyprenyl-6-hydroxyphenol + NADP+ + H2O (R08768, EC 1.14.13.240). Catalysed by 2-polyprenylphenol 6-hydroxylase: KXJ75_14290.
5) 2-Polyprenyl-6-hydroxyphenol <=> 2-Polyprenyl-6-methoxyphenol. Reaction R08769 (ubiG), as in step 5 of reaction sequence 12.
6) 2-Polyprenyl-6-methoxyphenol <=> 2-Methoxy-6-all-trans-polyprenyl-1,4-benzoquinol. Reaction R12658. No gene is listed for this step.
7) 2-Methoxy-6-all-trans-polyprenyl-1,4-benzoquinol <=> 5-Methoxy-2-methyl-3-(all-trans-polyprenyl)benzene-1,4-diol. Reaction R09737 (ubiE), as in step 7 of reaction sequence 12.
8) 5-Methoxy-2-methyl-3-(all-trans-polyprenyl)benzene-1,4-diol <=> 3-Demethylubiquinol. 5-Methoxy-2-methyl-3-(all-trans-polyprenyl)benzene-1,4-diol + Reduced acceptor + Oxygen <=> 3-Demethylubiquinol + Acceptor + H2O (R12067, EC 1.14.99.60). Catalysed by 3-demethoxyubiquinol 3-hydroxylase: KXJ75_05810.
9) 3-Demethylubiquinol <=> Ubiquinol. Reaction R12657 (ubiG), as in step 9 of reaction sequence 12.

Reaction sequence 62 (genes listed for only part of it)
1) D-Glyceraldehyde 3-phosphate + Pyruvate <=> 1-Deoxy-D-xylulose 5-phosphate. Pyruvate + D-Glyceraldehyde 3-phosphate <=> 1-Deoxy-D-xylulose 5-phosphate + CO2 (R05636, EC 2.2.1.7). Catalysed by 1-deoxy-D-xylulose-5-phosphate synthase: dxs (KXJ75_05480).
2) 1-Deoxy-D-xylulose 5-phosphate <=> 2-C-Methyl-D-erythritol 4-phosphate. 2-C-Methyl-D-erythritol 4-phosphate + NADP+ <=> 1-Deoxy-D-xylulose 5-phosphate + NADPH + H+ (R05688, EC 1.1.1.267). Catalysed by 1-deoxy-D-xylulose-5-phosphate reductoisomerase: ispC (KXJ75_17760).
3) 2-C-Methyl-D-erythritol 4-phosphate <=> 4-(Cytidine 5'-diphospho)-2-C-methyl-D-erythritol. 2-C-Methyl-D-erythritol 4-phosphate + CTP <=> 4-(Cytidine 5'-diphospho)-2-C-methyl-D-erythritol + Diphosphate (R05633, EC 2.7.7.60). Catalysed by 2-C-methyl-D-erythritol 4-phosphate cytidylyltransferase: ispD (KXJ75_03635).
4) 4-(Cytidine 5'-diphospho)-2-C-methyl-D-erythritol <=> 2-Phospho-4-(cytidine 5'-diphospho)-2-C-methyl-D-erythritol. 4-(Cytidine 5'-diphospho)-2-C-methyl-D-erythritol + ATP <=> 2-Phospho-4-(cytidine 5'-diphospho)-2-C-methyl-D-erythritol + ADP (R05634, EC 2.7.1.148). Catalysed by 4-diphosphocytidyl-2-C-methyl-D-erythritol kinase: ispE (KXJ75_06455).
5) 2-Phospho-4-(cytidine 5'-diphospho)-2-C-methyl-D-erythritol <=> 2-C-Methyl-D-erythritol 2,4-cyclodiphosphate. 2-Phospho-4-(cytidine 5'-diphospho)-2-C-methyl-D-erythritol <=> 2-C-Methyl-D-erythritol 2,4-cyclodiphosphate + CMP (R05637, EC 4.6.1.12). Catalysed by 2-C-methyl-D-erythritol 2,4-cyclodiphosphate synthase: ispF (KXJ75_03640).
6) 2-C-Methyl-D-erythritol 2,4-cyclodiphosphate <=> 1-Hydroxy-2-methyl-2-butenyl 4-diphosphate. 2-C-Methyl-D-erythritol 2,4-cyclodiphosphate + 2 Reduced ferredoxin <=> 1-Hydroxy-2-methyl-2-butenyl 4-diphosphate + H2O + 2 Oxidized ferredoxin (R08689, EC 1.17.7.1). Catalysed by (E)-4-hydroxy-3-methylbut-2-enyl-diphosphate synthase: ispG (KXJ75_13975). Alternatively: 1-Hydroxy-2-methyl-2-butenyl 4-diphosphate + H2O + Oxidized flavodoxin <=> 2-C-Methyl-D-erythritol 2,4-cyclodiphosphate + Reduced flavodoxin (R10859, EC 1.17.7.3). Catalysed by (E)-4-hydroxy-3-methylbut-2-enyl-diphosphate synthase: ispG.
7) 1-Hydroxy-2-methyl-2-butenyl 4-diphosphate <=> Isopentenyl diphosphate. 1-Hydroxy-2-methyl-2-butenyl 4-diphosphate + 2 Reduced ferredoxin + 2 H+ <=> Isopentenyl diphosphate + 2 Oxidized ferredoxin + H2O (R05884, EC 1.17.7.4). Catalysed by 4-hydroxy-3-methylbut-2-en-1-yl diphosphate reductase: ispH (KXJ75_20655).
8) Isopentenyl diphosphate <=> Dimethylallyl diphosphate. Reaction R01123. No gene is listed for this step.

Reaction sequence 63 (genes listed for only part of it)
1) Malonyl-[acyl-carrier protein] <=> Malonyl-[acp] methyl ester. S-Adenosyl-L-methionine + Malonyl-[acyl-carrier protein] <=> S-Adenosyl-L-homocysteine + Malonyl-[acp] methyl ester (R09543, EC 2.1.1.197). Catalysed by malonyl-CoA O-methyltransferase: bioC (KXJ75_07940).
2) Malonyl-[acp] methyl ester <=> 3-Ketoglutaryl-[acp] methyl ester. Malonyl-[acp] methyl ester + Malonyl-[acyl-carrier protein] <=> 3-Ketoglutaryl-[acp] methyl ester + CO2 + Acyl-carrier protein (R10115, EC 2.3.1.179, 2.3.1.41). Catalysed by 3-oxoacyl-[acyl-carrier-protein] synthase I: KXJ75_05170, fabB; 3-oxoacyl-[acyl-carrier-protein] synthase II: KXJ75_05185, fabF.
3) 3-Ketoglutaryl-[acp] methyl ester <=> 3-Hydroxyglutaryl-[acp] methyl ester. 3-Ketoglutaryl-[acp] methyl ester + NADPH + H+ <=> 3-Hydroxyglutaryl-[acp] methyl ester + NADP+ (R10116, EC 1.1.1.100). Catalysed by 3-oxoacyl-[acyl-carrier protein] reductase: KXJ75_05180, fabG.
4) 3-Hydroxyglutaryl-[acp] methyl ester <=> Enoylglutaryl-[acp] methyl ester. 3-Hydroxyglutaryl-[acp] methyl ester <=> Enoylglutaryl-[acp] methyl ester + H2O (R10117, EC 4.2.1.59). Catalysed by 3-hydroxyacyl-[acyl-carrier-protein] dehydratase: fabZ.
5) Enoylglutaryl-[acp] methyl ester <=> Glutaryl-[acp] methyl ester. Reaction R10118. No gene is listed for this step.
6) Glutaryl-[acp] methyl ester <=> 3-Ketopimeloyl-[acp] methyl ester. Glutaryl-[acp] methyl ester + Malonyl-[acyl-carrier protein] <=> 3-Ketopimeloyl-[acp] methyl ester + CO2 + Acyl-carrier protein (R10119, EC 2.3.1.179, 2.3.1.41). Catalysed by 3-oxoacyl-[acyl-carrier-protein] synthase I: KXJ75_05170, fabB; 3-oxoacyl-[acyl-carrier-protein] synthase II: KXJ75_05185, fabF.
7) 3-Ketopimeloyl-[acp] methyl ester <=> 3-Hydroxypimeloyl-[acp] methyl ester. 3-Ketopimeloyl-[acp] methyl ester + NADPH + H+ <=> 3-Hydroxypimeloyl-[acp] methyl ester + NADP+ (R10120, EC 1.1.1.100). Catalysed by 3-oxoacyl-[acyl-carrier protein] reductase: KXJ75_05180, fabG.
8) 3-Hydroxypimeloyl-[acp] methyl ester <=> Enoylpimeloyl-[acp] methyl ester. 3-Hydroxypimeloyl-[acp] methyl ester <=> Enoylpimeloyl-[acp] methyl ester + H2O (R10121, EC 4.2.1.59). Catalysed by 3-hydroxyacyl-[acyl-carrier-protein] dehydratase: fabZ.
9) Enoylpimeloyl-[acp] methyl ester <=> Pimeloyl-[acyl-carrier protein] methyl ester. Reaction R10122. No gene is listed for this step.
10) Pimeloyl-[acyl-carrier protein] methyl ester <=> Pimeloyl-[acyl-carrier protein]. Pimeloyl-[acyl-carrier protein] methyl ester + H2O <=> Pimeloyl-[acyl-carrier protein] + Methanol (R09725, EC 3.1.1.85). Catalysed by pimeloyl-[acyl-carrier protein] methyl ester esterase: bioH (KXJ75_01295).

Reaction sequence 64 (genes listed for only part of it)
1) GTP <=> 2,5-Diamino-6-(5-phospho-D-ribosylamino)pyrimidin-4(3H)-one. GTP + 4 H2O <=> Formate + 2,5-Diamino-6-(5-phospho-D-ribosylamino)pyrimidin-4(3H)-one + 2 Orthophosphate (R00425, EC 3.5.4.25). Catalysed by GTP cyclohydrolase II: ribA (KXJ75_13745); 3,4-dihydroxy 2-butanone 4-phosphate synthase / GTP cyclohydrolase II: KXJ75_05435.
2) 2,5-Diamino-6-(5-phospho-D-ribosylamino)pyrimidin-4(3H)-one <=> 5-Amino-6-(5'-phosphoribosylamino)uracil. Reaction R03459. No gene is listed for this step.
3) 5-Amino-6-(5'-phosphoribosylamino)uracil <=> 5-Amino-6-(5'-phospho-D-ribitylamino)uracil. Reaction R03458. No gene is listed for this step.
4) 5-Amino-6-(5'-phospho-D-ribitylamino)uracil <=> 5-Amino-6-(1-D-ribitylamino)uracil. 5-Amino-6-(5'-phospho-D-ribitylamino)uracil + H2O <=> 5-Amino-6-(1-D-ribitylamino)uracil + Orthophosphate (R07280, EC 3.1.3.104). Catalysed by FMN hydrolase / 5-amino-6-(5-phospho-D-ribitylamino)uracil phosphatase: KXJ75_02145.
5) New starting compound: D-Ribulose 5-phosphate <=> L-3,4-Dihydroxybutan-2-one 4-phosphate. D-Ribulose 5-phosphate <=> L-3,4-Dihydroxybutan-2-one 4-phosphate + Formate (R07281, EC 4.1.99.12). Catalysed by 3,4-dihydroxy 2-butanone 4-phosphate synthase: ribB (KXJ75_17150); 3,4-dihydroxy 2-butanone 4-phosphate synthase / GTP cyclohydrolase II: KXJ75_05435.
6) 5-Amino-6-(1-D-ribitylamino)uracil + L-3,4-Dihydroxybutan-2-one 4-phosphate <=> 6,7-Dimethyl-8-(D-ribityl)lumazine. 5-Amino-6-(1-D-ribitylamino)uracil + L-3,4-Dihydroxybutan-2-one 4-phosphate <=> 6,7-Dimethyl-8-(D-ribityl)lumazine + 2 H2O + Orthophosphate (R04457, EC 2.5.1.78). Catalysed by 6,7-dimethyl-8-ribityllumazine synthase: ribE (KXJ75_05440).
7) 6,7-Dimethyl-8-(D-ribityl)lumazine <=> Riboflavin. 2 6,7-Dimethyl-8-(D-ribityl)lumazine <=> Riboflavin + 5-Amino-6-(1-D-ribitylamino)uracil (R00066, EC 2.5.1.9). Catalysed by riboflavin synthase: KXJ75_05430, KXJ75_11320.
8) Riboflavin <=> FMN. ATP + Riboflavin <=> ADP + FMN (R00549, EC 2.7.1.26). Catalysed by riboflavin kinase / FMN adenylyltransferase: ribF (KXJ75_20675).
9) FMN <=> FAD. ATP + FMN <=> Diphosphate + FAD (R00161, EC 2.7.7.2). Catalysed by riboflavin kinase / FMN adenylyltransferase: ribF.

Reaction sequence 65 (genes listed for only part of it)
1) 5-Phospho-alpha-D-ribose 1-diphosphate <=> 1-(5-Phospho-D-ribosyl)-ATP. Reaction R01071. No gene is listed for this step.
2) 1-(5-Phospho-D-ribosyl)-ATP <=> Phosphoribosyl-AMP. Reaction R04035. No gene is listed for this step.
3) Phosphoribosyl-AMP <=> 5-(5-Phospho-D-ribosylaminoformimino)-1-(5-phosphoribosyl)-imidazole-4-carboxamide. Reaction R04037. No gene is listed for this step.
4) 5-(5-Phospho-D-ribosylaminoformimino)-1-(5-phosphoribosyl)-imidazole-4-carboxamide <=> N-(5'-Phospho-D-1'-ribulosylformimino)-5-amino-1-(5''-phospho-D-ribosyl)-4-imidazolecarboxamide (R04640, EC 5.3.1.16). Catalysed by phosphoribosylformimino-5-aminoimidazole carboxamide ribotide isomerase: hisA (KXJ75_11645).
5) N-(5'-Phospho-D-1'-ribulosylformimino)-5-amino-1-(5''-phospho-D-ribosyl)-4-imidazolecarboxamide <=> D-erythro-1-(Imidazol-4-yl)glycerol 3-phosphate. N-(5'-Phospho-D-1'-ribulosylformimino)-5-amino-1-(5''-phospho-D-ribosyl)-4-imidazolecarboxamide + L-Glutamine <=> D-erythro-1-(Imidazol-4-yl)glycerol 3-phosphate + 1-(5'-Phosphoribosyl)-5-amino-4-imidazolecarboxamide + L-Glutamate (R04558, EC 4.3.2.10). Catalysed by imidazole glycerol-phosphate synthase subunit HisF: hisF (KXJ75_11625); imidazole glycerol-phosphate synthase subunit HisH: hisH (KXJ75_11650).
6) D-erythro-1-(Imidazol-4-yl)glycerol 3-phosphate <=> 3-(Imidazol-4-yl)-2-oxopropyl phosphate. D-erythro-1-(Imidazol-4-yl)glycerol 3-phosphate <=> 3-(Imidazol-4-yl)-2-oxopropyl phosphate + H2O (R03457, EC 4.2.1.19). Catalysed by imidazoleglycerol-phosphate dehydratase / histidinol-phosphatase: hisB (KXJ75_11655).
7) 3-(Imidazol-4-yl)-2-oxopropyl phosphate <=> L-Histidinol phosphate. L-Histidinol phosphate + 2-Oxoglutarate <=> 3-(Imidazol-4-yl)-2-oxopropyl phosphate + L-Glutamate (R03243, EC 2.6.1.9). Catalysed by histidinol-phosphate aminotransferase: hisC.
8) L-Histidinol phosphate <=> L-Histidinol. L-Histidinol phosphate + H2O <=> L-Histidinol + Orthophosphate (R03013, EC 3.1.3.15). Catalysed by imidazoleglycerol-phosphate dehydratase / histidinol-phosphatase: hisB.
9) L-Histidinol <=> L-Histidinal. L-Histidinol + NAD+ <=> L-Histidinal + NADH + H+ (R03012, EC 1.1.1.23). Catalysed by histidinol dehydrogenase: hisD (KXJ75_11665).
10) L-Histidinal <=> L-Histidine. L-Histidinal + H2O + NAD+ <=> L-Histidine + NADH + H+ (R01163, EC 1.1.1.23). Catalysed by histidinol dehydrogenase: hisD.

Reaction sequence 66 (genes listed for only part of it)
1) L-Leucine <=> 4-Methyl-2-oxopentanoate. L-Leucine + 2-Oxoglutarate <=> 4-Methyl-2-oxopentanoate + L-Glutamate (R01090, EC 2.6.1.42). Catalysed by branched-chain amino acid aminotransferase: KXJ75_23525.
2) 4-Methyl-2-oxopentanoate + Enzyme N6-(lipoyl)lysine => [Dihydrolipoyllysine-residue (2-methylpropanoyl)transferase] S-(3-methylbutanoyl)dihydrolipoyllysine. 4-Methyl-2-oxopentanoate + Thiamin diphosphate <=> 3-Methyl-1-hydroxybutyl-ThPP + CO2 (R07601, EC 1.2.4.4). Catalysed by 2-oxoisovalerate dehydrogenase E1 component subunit alpha: pdhA (KXJ75_15775); 2-oxoisovalerate dehydrogenase E1 component subunit beta: KXJ75_15770. Then: 3-Methyl-1-hydroxybutyl-ThPP + Enzyme N6-(lipoyl)lysine <=> [Dihydrolipoyllysine-residue (2-methylpropanoyl)transferase] S-(3-methylbutanoyl)dihydrolipoyllysine + Thiamin diphosphate (R07602, EC 1.2.4.4). Catalysed by 2-oxoisovalerate dehydrogenase E1 component subunit alpha: pdhA; 2-oxoisovalerate dehydrogenase E1 component subunit beta: KXJ75_15770.
3) [Dihydrolipoyllysine-residue (2-methylpropanoyl)transferase] S-(3-methylbutanoyl)dihydrolipoyllysine <=> 3-Methylbutanoyl-CoA + Enzyme N6-(dihydrolipoyl)lysine. 3-Methylbutanoyl-CoA + Enzyme N6-(dihydrolipoyl)lysine <=> CoA + [Dihydrolipoyllysine-residue (2-methylpropanoyl)transferase] S-(3-methylbutanoyl)dihydrolipoyllysine (R04097, EC 2.3.1.168). Catalysed by 2-oxoisovalerate dehydrogenase E2 component (dihydrolipoyl transacylase): KXJ75_15765.
4) Enzyme N6-(dihydrolipoyl)lysine <=> Enzyme N6-(lipoyl)lysine. Reaction R07618 (lpdA), as in step 6 of reaction sequence 3.
5) From the product of step 3: 3-Methylbutanoyl-CoA <=> 3-Methylcrotonyl-CoA. 3-Methylbutanoyl-CoA + FAD <=> 3-Methylcrotonyl-CoA + FADH2 (R04095, EC 1.3.8.4). Catalysed by isovaleryl-CoA dehydrogenase: KXJ75_10895.
6) 3-Methylcrotonyl-CoA <=> 3-Methylglutaconyl-CoA. Reaction R04138. No gene is listed for this step.
7) 3-Methylglutaconyl-CoA <=> (S)-3-Hydroxy-3-methylglutaryl-CoA. Reaction R02085. No gene is listed for this step.
8) (S)-3-Hydroxy-3-methylglutaryl-CoA <=> Acetoacetate. (S)-3-Hydroxy-3-methylglutaryl-CoA <=> Acetyl-CoA + Acetoacetate (R01360, EC 4.1.3.4). Catalysed by hydroxymethylglutaryl-CoA lyase: KXJ75_10875.

Reaction sequence 67 (genes listed for only part of it)
1) L-Glutamyl-tRNA(Glu) <=> (S)-4-Amino-5-oxopentanoate. Reaction R04109 (hemA), as in step 2 of reaction sequence 57.
2) (S)-4-Amino-5-oxopentanoate <=> 5-Aminolevulinate. Reaction R02272 (hemL), as in step 3 of reaction sequence 57.
3) 5-Aminolevulinate <=> Porphobilinogen. Reaction R00036 (hemB), as in step 4 of reaction sequence 57.
4) Porphobilinogen <=> Hydroxymethylbilane. Reaction R00084. No gene is listed for this step.
5) Hydroxymethylbilane <=> Uroporphyrinogen III. Reaction R03165 (KXJ75_02095), as in step 6 of reaction sequence 57.
6) Uroporphyrinogen III <=> Precorrin 2. 2 S-Adenosyl-L-methionine + Uroporphyrinogen III <=> 2 S-Adenosyl-L-homocysteine + Precorrin 2 (R03194, EC 2.1.1.107). Catalysed by uroporphyrin-III C-methyltransferase / precorrin-2 dehydrogenase / sirohydrochlorin ferrochelatase: cysG (KXJ75_03790), cysG (KXJ75_23305); uroporphyrin-III C-methyltransferase: KXJ75_02090.
7) Precorrin 2 <=> Sirohydrochlorin. Precorrin 2 + NAD+ <=> Sirohydrochlorin + NADH + H+ (R03947, EC 1.3.1.76). Catalysed by uroporphyrin-III C-methyltransferase / precorrin-2 dehydrogenase / sirohydrochlorin ferrochelatase: cysG.
8) Sirohydrochlorin <=> Siroheme. Siroheme + 2 H+ <=> Fe2+ + Sirohydrochlorin (R02864, EC 4.99.1.4). Catalysed by uroporphyrin-III C-methyltransferase / precorrin-2 dehydrogenase / sirohydrochlorin ferrochelatase: cysG.

Reaction sequence 68 (genes listed for only part of it)
1) Phosphoenolpyruvate + D-Erythrose 4-phosphate <=> 2-Dehydro-3-deoxy-D-arabino-heptonate 7-phosphate. Phosphoenolpyruvate + D-Erythrose 4-phosphate + H2O <=> 2-Dehydro-3-deoxy-D-arabino-heptonate 7-phosphate + Orthophosphate (R01826, EC 2.5.1.54). Catalysed by 3-deoxy-7-phosphoheptulonate synthase: KXJ75_08810, KXJ75_14900, KXJ75_16565.
2) 2-Dehydro-3-deoxy-D-arabino-heptonate 7-phosphate <=> 3-Dehydroquinate. 2-Dehydro-3-deoxy-D-arabino-heptonate 7-phosphate <=> 3-Dehydroquinate + Orthophosphate (R03083, EC 4.2.3.4). Catalysed by 3-dehydroquinate synthase: aroB (KXJ75_06060).
3) 3-Dehydroquinate <=> 3-Dehydroshikimate. 3-Dehydroquinate <=> 3-Dehydroshikimate + H2O (R03084, EC 4.2.1.10). Catalysed by 3-dehydroquinate dehydratase II: aroQ (KXJ75_05380).
4) 3-Dehydroshikimate <=> Shikimate. Reaction R02413. No gene is listed for this step.
5) Shikimate <=> Shikimate 3-phosphate. ATP + Shikimate <=> ADP + Shikimate 3-phosphate (R02412, EC 2.7.1.71). Catalysed by shikimate kinase: aroK (KXJ75_06055).
6) Shikimate 3-phosphate <=> 5-O-(1-Carboxyvinyl)-3-phosphoshikimate. Phosphoenolpyruvate + Shikimate 3-phosphate <=> Orthophosphate + 5-O-(1-Carboxyvinyl)-3-phosphoshikimate (R03460, EC 2.5.1.19). Catalysed by 3-phosphoshikimate 1-carboxyvinyltransferase: aroA (KXJ75_09875).
7) 5-O-(1-Carboxyvinyl)-3-phosphoshikimate <=> Chorismate. 5-O-(1-Carboxyvinyl)-3-phosphoshikimate <=> Chorismate + Orthophosphate (R01714, EC 4.2.3.5). Catalysed by chorismate synthase: aroC (KXJ75_12585).

Reaction sequence 69 (genes listed for only part of it)
1) L-Glutamate <=> N-Acetyl-L-glutamate. Reaction R00259 (argA), as in step 1 of reaction sequence 20.
2) N-Acetyl-L-glutamate <=> N-Acetyl-L-glutamate 5-phosphate. Reaction R02649 (argB), as in step 2 of reaction sequence 20.
3) N-Acetyl-L-glutamate 5-phosphate <=> N-Acetyl-L-glutamate 5-semialdehyde. Reaction R03443 (argC), as in step 3 of reaction sequence 20.
4) N-Acetyl-L-glutamate 5-semialdehyde <=> N-Acetylornithine. Reaction R02283 (KXJ75_06100), as in step 4 of reaction sequence 20.
5) N-Acetylornithine + Carbamoyl phosphate <=> N-Acetyl-L-citrulline. Reaction R07245. No gene is listed for this step.
6) N-Acetyl-L-citrulline <=> L-Citrulline. N-Acetyl-L-citrulline + H2O <=> Acetate + L-Citrulline (R09107, EC 3.5.1.16). Catalysed by acetylornithine deacetylase: argE.
7) L-Citrulline + L-Aspartate <=> N-(L-Arginino)succinate. ATP + L-Citrulline + L-Aspartate <=> AMP + Diphosphate + N-(L-Arginino)succinate (R01954, EC 6.3.4.5). Catalysed by argininosuccinate synthase: KXJ75_03335.
8) N-(L-Arginino)succinate <=> L-Arginine + Fumarate. Reaction R01086. No gene is listed for this step.

Reaction sequence 70 (genes listed for only part of it)
1) GTP <=> Formamidopyrimidine nucleoside triphosphate. Reaction R00428 (folE), as in step 1 of reaction sequence 4.
2) Formamidopyrimidine nucleoside triphosphate <=> 2,5-Diaminopyrimidine nucleoside triphosphate. Reaction R05046 (folE), as in step 2 of reaction sequence 4.
3) 2,5-Diaminopyrimidine nucleoside triphosphate <=> 2,5-Diamino-6-(5'-triphosphoryl-3',4'-trihydroxy-2'-oxopentyl)-amino-4-oxopyrimidine. Reaction R05048 (folE), as in step 3 of reaction sequence 4.
4) 2,5-Diamino-6-(5'-triphosphoryl-3',4'-trihydroxy-2'-oxopentyl)-amino-4-oxopyrimidine <=> 7,8-Dihydroneopterin 3'-triphosphate. Reaction R04639 (folE), as in step 4 of reaction sequence 4.
5) 7,8-Dihydroneopterin 3'-triphosphate <=> 6-Carboxy-5,6,7,8-tetrahydropterin. Reaction R09959. No gene is listed for this step.
6) 6-Carboxy-5,6,7,8-tetrahydropterin <=> 7-Carboxy-7-carbaguanine. 6-Carboxy-5,6,7,8-tetrahydropterin <=> 7-Carboxy-7-carbaguanine + Ammonia (R10002, EC 4.3.99.3). Catalysed by 7-carboxy-7-deazaguanine synthase: queE (KXJ75_13695).
7) 7-Carboxy-7-carbaguanine <=> 7-Cyano-7-carbaguanine. Reaction R09978. No gene is listed for this step.
8) 7-Cyano-7-carbaguanine <=> 7-Aminomethyl-7-carbaguanine. 7-Aminomethyl-7-carbaguanine + 2 NADP+ <=> 7-Cyano-7-carbaguanine + 2 NADPH + 2 H+ (R07605, EC 1.7.1.13). Catalysed by 7-cyano-7-deazaguanine reductase: queF (KXJ75_17880).

Reaction sequence 71
1) L-Glutamine <=> Carbamoyl phosphate. 2 ATP + L-Glutamine + HCO3- + H2O <=> 2 ADP + Orthophosphate + L-Glutamate + Carbamoyl phosphate (R00575, EC 6.3.5.5). Catalysed by carbamoyl-phosphate synthase large subunit: carB (KXJ75_14860); carbamoyl-phosphate synthase small subunit: carA (KXJ75_14865).
2) Carbamoyl phosphate <=> N-Carbamoyl-L-aspartate. Carbamoyl phosphate + L-Aspartate <=> Orthophosphate + N-Carbamoyl-L-aspartate (R01397, EC 2.1.3.2). Catalysed by aspartate carbamoyltransferase catalytic subunit: pyrB (KXJ75_23035); aspartate carbamoyltransferase regulatory subunit: pyrI (KXJ75_23040).
3) N-Carbamoyl-L-aspartate <=> (S)-Dihydroorotate. (S)-Dihydroorotate + H2O <=> N-Carbamoyl-L-aspartate (R01993, EC 3.5.2.3). Catalysed by dihydroorotase: KXJ75_09350, KXJ75_21920.

This pathway is Metabolic pathways - Aeromonas sanarellii.
KEGG pathway asaa01100
